One subsystem of MALME_3M (SysBioChalmers/EnzymeConstrained_humanModels), a genome-scale metabolic model of Homo sapiens: 12 reactions and 13 genes.

reaction | equation | compartment | EC | gene rule | PMID
Lactosylceramide 1, 3-N-Acetyl-Beta-D-Glucosaminyltransferase | LacCer pool + UDP-N-acetylglucosamine → H+ + lc3Cer + UDP | cytosol | 2.4.1.206 | B3GNT5 | -
Glucosaminylgalactosylglucosylceramide Beta-Galactosyltransferase | lc3Cer + UDP-galactose → H+ + lc4Cer + UDP | cytosol | 2.4.1.86 | B3GALT1 | -
HMR_0865 | lc4Cer + UDP-galactose → G00038 + UDP | cytosol | 2.4.1.87 | GBGT1 | -
HMR 0875 | lc3Cer + UDP-galactose → H+ + paragloboside + UDP | cytosol | 2.4.1.- | B4GALT1 or B4GALT2 or B4GALT4 or B4GALT3 | -
Neolactotetraosylceramide Alpha-2, 3-Sialyltransferase | CMP-N-acetylneuraminate + paragloboside → CMP + H+ + sialyl-3-paragloboside | cytosol | 2.4.99.10 | ST3GAL6 | -
Alpha-N-Acetylneuraminate Alpha-2, 8-Sialyltransferase | CMP-N-acetylneuraminate + sialyl-3-paragloboside → 3,8-LD1 + CMP + H+ | cytosol | 2.4.99.8 | ST8SIA1 | -
N-Acetyllactosaminide Beta-1, 3-N-Acetylglucosaminyltransferase | paragloboside + UDP-N-acetylglucosamine → H+ + nLc5Cer + UDP | cytosol | 2.4.1.149, 2.4.1.- | B3GNT2 or B4GAT1 or B3GNT4 | -
HMR 0890 | nLc5Cer + UDP-galactose → H+ + nLc6Cer + UDP | cytosol | 2.4.1.- | B4GALT1 or B4GALT2 or B4GALT4 or B4GALT3 | -
HMR_0891 | nLc6Cer + UDP-N-acetylglucosamine → H+ + nLc7Cer + UDP | cytosol | 2.4.1.149, 2.4.1.- | B3GNT2 or B4GAT1 or B3GNT4 | -
HMR 0906 | nLc6Cer + UDP-N-acetylglucosamine → G00077 + H+ + UDP | cytosol | 2.4.1.150 | GCNT2 | -
HMR 0910 | CMP-N-acetylneuraminate + nLc6Cer → CMP + H+ + VI3NeuAc-nLc6Cer | cytosol | 2.4.99.10 | ST3GAL6 | -
UDP-Alpha-D-Galactose:Sphingosine 1-Beta-Galactosyltransferase | sphingosine + UDP-galactose ⇌ H+ + psychosine + UDP | cytosol | 2.4.1.23 | - | -

Genes: B3GNT5, B3GALT1, GBGT1, B4GALT1, B4GALT2, B4GALT4, B4GALT3, ST3GAL6, ST8SIA1, B3GNT2, B4GAT1, B3GNT4, GCNT2

Subsystem: Glycosphingolipid biosynthesis-lacto and neolacto series